# Cardiolipin Biosynthesis CL(10:0/14:0/24:0/24:0) (SMP0003466, PW004264)

Organism: Saccharomyces cerevisiae
Category: Metabolite Pathway / Metabolic

## Description
The biosynthesis of cardiolipin (CL) begins in the endoplasmic reticulum. Glycerone phosphate interacts with an NADPH resulting in the release of NADP and glycerol 3-phosphate. Glycerol 3-phosphate reacts with glycerol-3-phosphate O-acyltransferase resulting in the release of 1-acyl-sn-glycerol 3-phosphate (lysophosphatidic acid or LysoPA). The resulting compound reacts with an acyl-CoA via lysophosphatidate acyltransferase, resulting in the release of a phosphatidic acid (PA or 1,2-diacyl-sn-glycerol 3-phosphate). Phosphatidic acid is transported to the mitochondrial outer membrane. Once in, it gets transported into the mitochondrial inner membrane. The phosphatidic acid reacts with cytidine triphosphate through a phosphatidate cytidyltransferase resulting in the release of a CDP-diacylglycerol (CDP-DG). The resulting compound reacts with a glycerol 3-phosphate through a CDP-diacylglycerol-glycerol-3-phosphate 3-phosphatidyltransferase resulting in the release of cytidine monophosphate and phosphatidylglycerophosphate (PGP). PGP reacts with phosphatidylglycerophosphatase GEP4 resulting in the release of phosphatidylglycerol (PG). PG reacts with a CDP-DG through a cardiolipin synthase resulting in the release of CL and cytidine monophosphate. Cardiolipin remodelling begins with the removal of an acyl chain to form 1-monolysocardiolipin (1-MLCL) via the lipase Cld1p. This is followed by the enzyme Taz1p transferring an acyl chain from a phospholipid (e.g. phosphatidylcholine) to reform cardiolipin.

## Proteins
Glycerol-3-phosphate O-acyltransferase 2 (GPT2, P36148); Glycerol-3-phosphate O-acyltransferase 1 (SCT1, P32784); acyl-CoA:lyso-phospholipid acyltransferase (ALE1, Q08548); Probable 1-acyl-sn-glycerol-3-phosphate acyltransferase (SLC1, P33333); Lipase 4 (TGL4, P36165); Lysophosphatidic acid:oleoyl-CoA acyltransferase 1 (LOA1, Q06508); Lipase 5 (TGL5, Q12043); CDP-diacylglycerol--glycerol-3-phosphate 3-phosphatidyltransferase (PGS1, P25578); Phosphatidate cytidylyltransferase, mitochondrial (TAM41, P53230); Phosphatidylglycerophosphatase GEP4, mitochondrial (GEP4, P38812); Protein UPS1, mitochondrial (UPS1, Q05776); Mitochondrial distribution and morphology protein 34 (MDM34, P53083); Phosphatidate cytidylyltransferase (CDS1, P38221); Mitochondrial distribution and morphology protein 35 (MDM35, O60200); Maintenance of mitochondrial morphology protein 1 (MMM1, P41800); Mitochondrial distribution and morphology protein 10 (MDM10, P18409); Mitochondrial distribution and morphology protein 12 (MDM12, Q92328); Cardiolipin synthase (CMP-forming) (CRD1, Q07560); lipase Cldp1 (CENPK1137D_3078, N1P9W4); transacylase Taz1p (CENPK1137D_1833, N1NWI7)

## Metabolites
(2E)-Hexadecenoyl-CoA; 1-MLCL(0:0/10:0/14:0/24:0); 1-palmitoylglycerol 3-phosphate; 2-MLCL(10:0/14:0/24:0/0:0); CDP-DG(10:0/14:0); CDP-DG(24:0/24:0); CL(10:0/14:0/24:0/24:0); Coenzyme A; Cytidine monophosphate; Cytidine triphosphate; Glycerol 3-phosphate; Glycerone phosphate; Hydrogen Ion; NADP; NADPH; PA(10:0/14:0); PG(16:0/16:0); PGP(16:0/16:0); Palmityl-CoA; Phosphate; Pyrophosphate; Water

## Reactions and transport
1. Hydrogen Ion + Glycerone phosphate + NADPH => NADP + Glycerol 3-phosphate
2. (2E)-Hexadecenoyl-CoA + Glycerol 3-phosphate => Coenzyme A + 1-palmitoylglycerol 3-phosphate; catalyst: Glycerol-3-phosphate O-acyltransferase (GPT2, SCT1)
3. Palmityl-CoA + 1-palmitoylglycerol 3-phosphate => Coenzyme A + PA(10:0/14:0); catalyst: oleoyl-CoA: lysophosphatidate acyltransferase (LOA1, ALE1, TGL4, SLC1, TGL5)
4. Transport: PA(10:0/14:0) [Mitochondrial Outer Membrane] => PA(10:0/14:0) [Inner Membrane]; transporter: Ups1/Mdm35p heterodimer (UPS1, MDM35)
5. Transport: PA(10:0/14:0) [Endoplasmic Reticulum] => PA(10:0/14:0) [Mitochondrial Outer Membrane]; transporter: ERMES COMPLEX (MMM1, MDM12, MDM10, MDM34)
6. PA(10:0/14:0) + Cytidine triphosphate + Hydrogen Ion => CDP-DG(10:0/14:0) + Pyrophosphate; catalyst: Phosphatidate cytidylyltransferase (CDS1, TAM41); EC 2.7.7.41
7. CDP-DG(10:0/14:0) + Glycerol 3-phosphate => Cytidine monophosphate + PGP(16:0/16:0) + Hydrogen Ion; catalyst: CDP-diacylglycerol--glycerol-3-phosphate 3-phosphatidyltransferase (PGS1); EC 2.7.8.5
8. Water + PGP(16:0/16:0) => PG(16:0/16:0) + Phosphate; catalyst: Phosphatidylglycerophosphatase GEP4, mitochondrial (GEP4); EC 3.1.3.27
9. PG(16:0/16:0) + CDP-DG(24:0/24:0) => Cytidine monophosphate + Hydrogen Ion + CL(10:0/14:0/24:0/24:0); catalyst: Cardiolipin synthase (CMP-forming) (CRD1); EC 2.7.8.41
10. CL(10:0/14:0/24:0/24:0) => CL(10:0/14:0/24:0/24:0) (the change is not specified)
11. CL(10:0/14:0/24:0/24:0) => 1-MLCL(0:0/10:0/14:0/24:0); catalyst: lipase Cldp1 (CENPK1137D_3078)
12. 1-MLCL(0:0/10:0/14:0/24:0) => 2-MLCL(10:0/14:0/24:0/0:0)
13. 2-MLCL(10:0/14:0/24:0/0:0) => 2-MLCL(10:0/14:0/24:0/0:0) (the change is not specified)
14. 2-MLCL(10:0/14:0/24:0/0:0) => CL(10:0/14:0/24:0/24:0); catalyst: transacylase Taz1p (CENPK1137D_1833)

## References
PMID 8196651, PMID 7961476, PMID 15210723, PMID 7476212, PMID 8789261, PMID 9169874, PMID 11544256, PMID 8196765, PMID 24374639, PMID 7608137, PMID 1332308, PMID 8972579, PMID 8203164